# Cardiolipin Biosynthesis CL(i-13:0/i-14:0/a-13:0/i-19:0) (SMP0057560, PW058481)

Organism: Homo sapiens
Category: Metabolite Pathway / Disease

## Summary
Cardiolipin (CL) is an important component of the inner mitochondrial membrane where it constitutes about 20% of the total lipid composition. It is essential for the optimal function of numerous enzymes that are involved in mitochondrial energy metabolism. (Wikipedia) Cardiolipin biosynthesis occurs mainly in the mitochondria, but there also exists an alternative synthesis route for CDP-diacylglycerol that takes place in the endoplasmic reticulum. This second route may supplement this pathway. All membrane-localized enzymes are coloured dark green in the image. First, dihydroxyacetone phosphate (or glycerone phosphate) from glycolysis is used by the cytosolic enzyme glycerol-3-phosphate dehydrogenase [NAD(+)] to synthesize sn-glycerol 3-phosphate. Second, the mitochondrial outer membrane enzyme glycerol-3-phosphate acyltransferase esterifies an acyl-group to the sn-1 position of sn-glycerol 3-phosphate to form 1-acyl-sn-glycerol 3-phosphate (lysophosphatidic acid or LPA). Third, the enzyme 1-acyl-sn-glycerol-3-phosphate acyltransferase converts LPA into phosphatidic acid (PA or 1,2-diacyl-sn-glycerol 3-phosphate) by esterifying an acyl-group to the sn-2 position of the glycerol backbone. PA is then transferred to the inner mitochondrial membrane to continue cardiolipin synthesis. Fourth, magnesium-dependent phosphatidate cytidylyltransferase catalyzes the conversion of PA into CDP-diacylglycerol. Fifth, CDP-diacylglycerol--glycerol-3-phosphate 3-phosphatidyltransferase synthesizes phosphatidylglycerophosphate (PGP). Sixth, phosphatidylglycerophosphatase and protein-tyrosine phosphatase dephosphorylates PGP to form phosphatidylglycerol (PG). Last, cardiolipin synthase catalyzes the synthesis of cardiolipin by transferring a phosphatidyl group from a second CDP-diacylglycerol to PG. It requires a divalent metal cation cofactor. Newly synthesized cardiolipins undergo remodeling, a process carried out by the enzyme tafazzin. A mutated tafazzin gene disrupts this post-synthetic remodeling and causes Barth syndrome (BTHS), an X-linked human disease (PMID: 16973164). BTHS patients seem to lack acyl specificity and consequently, many potential cardiolipin species can exist (PMID: 16226238).

## Reactions and transport
1. NADH + Dihydroxyacetone phosphate + Hydrogen Ion => NAD + Glycerol 3-phosphate; enzyme: Glycerol-3-phosphate dehydrogenase [NAD(+)], cytoplasmic (GPD1)
2. Isotridecanoyl-CoA + Glycerol 3-phosphate => Coenzyme A + LPA(i-13:0/0:0); enzyme: Glycerol-3-phosphate acyltransferase 1, mitochondrial (GPAM)
3. LPA(i-13:0/0:0) + Isotetradecanoyl-CoA => Coenzyme A + PA(i-13:0/i-14:0); enzyme: 1-acyl-sn-glycerol-3-phosphate acyltransferase epsilon (AGPAT5)
4. Cytidine triphosphate + PA(i-13:0/i-14:0) => CDP-DG(i-13:0/i-14:0) + Pyrophosphate; enzyme: Phosphatidate cytidylyltransferase 2 (CDS2); EC 2.7.7.41
5. CDP-DG(i-13:0/i-14:0) + Glycerol 3-phosphate => Cytidine monophosphate + PGP(i-13:0/i-14:0); enzyme: CDP-diacylglycerol--glycerol-3-phosphate 3-phosphatidyltransferase, mitochondrial (PGS1); EC 2.7.8.5
6. Water + PGP(i-13:0/i-14:0) => Phosphate + PG(i-13:0/i-14:0); enzyme: Phosphatidylglycerophosphatase and protein-tyrosine phosphatase 1 (PTPMT1)
7. CDP-DG(a-13:0/i-19:0) + PG(i-13:0/i-14:0) => Cytidine monophosphate + CL(i-13:0/i-14:0/a-13:0/i-19:0); enzyme: Cardiolipin synthase (CRLS1)

## Linked pathways
Glycolysis via Dihydroxyacetone phosphate

## Proteins
Phosphatidate cytidylyltransferase 2 (CDS2, O95674); Cardiolipin synthase (CRLS1, Q9UJA2); CDP-diacylglycerol--glycerol-3-phosphate 3-phosphatidyltransferase, mitochondrial (PGS1, Q32NB8); Glycerol-3-phosphate acyltransferase 1, mitochondrial (GPAM, Q9HCL2); Glycerol-3-phosphate dehydrogenase [NAD(+)], cytoplasmic (GPD1, P21695); Phosphatidylglycerophosphatase and protein-tyrosine phosphatase 1 (PTPMT1, Q8WUK0); 1-acyl-sn-glycerol-3-phosphate acyltransferase epsilon (AGPAT5, Q9NUQ2)

## Metabolites
CDP-DG(a-13:0/i-19:0); CDP-DG(i-13:0/i-14:0); CL(i-13:0/i-14:0/a-13:0/i-19:0); Coenzyme A; Cytidine monophosphate; Cytidine triphosphate; Dihydroxyacetone phosphate; Glycerol 3-phosphate; Hydrogen Ion; Isotetradecanoyl-CoA; Isotridecanoyl-CoA; LPA(i-13:0/0:0); NAD; NADH; PA(i-13:0/i-14:0); PG(i-13:0/i-14:0); PGP(i-13:0/i-14:0); Phosphate; Pyrophosphate; Water

## References
PMID 16678169, PMID 21173190, PMID 22409430, PMID 18238778, PMID 16460752, PMID 24549054, PMID 7772607, PMID 14702039, PMID 17974005